UDP-N-acetyl-D-galactosamine biosynthesis III in Brevundimonas naejangsanensis
Subsystem of Brevundimonas-naejangsanensis (paromita98/RECONSTRUCTION-OF-GENOME-SCALE-METABOLIC-MODEL), a genome-scale metabolic model of Brevundimonas naejangsanensis. It holds 6 reactions and 2 genes.

reaction | equation | compartment | EC | gene rule | PMID
rxn00558_c0: D-glucose-6-phosphate aldose-ketose-isomerase | D-glucose-6-phosphate <-> D-fructose-6-phosphate | cytosol | 5.3.1.9 | NZ_CP032707_1_1028487_1030004 | -
rxn00555_c0: L-glutamine:D-fructose-6-phosphate isomerase (deaminating) | L-Glutamine + D-fructose-6-phosphate <-> L-Glutamate + D-Glucosamine phosphate | cytosol | 2.6.1.16, 5.3.1.19 | NZ_CP032707_1_957394_959205 | -
rxn15064_c0: L-glutamine:D-fructose-6-phosphate isomerase (deaminating) | L-Glutamine + 6-O-phosphonato-beta-D-fructofuranose <-> L-Glutamate + D-Glucosamine phosphate | cytosol | 2.6.1.16, 5.3.1.19 | NZ_CP032707_1_957394_959205 | -
rxn02380_c0: beta-D-Glucose 6-phosphate ketol-isomerase | beta-D-Glucose 6-phosphate <-> D-fructose-6-phosphate | cytosol | 5.3.1.9 | NZ_CP032707_1_1028487_1030004 | -
rxn01977_c0: alpha-D-Glucose 6-phosphate ketol-isomerase | D-glucose-6-phosphate <-> beta-D-Glucose 6-phosphate | cytosol | 5.3.1.9 | NZ_CP032707_1_1028487_1030004 | -
rxn15364_c0: alpha-D-Glucose 6-phosphate ketol-isomerase | 6-O-phosphonato-alpha-D-glucopyranose <-> 6-O-phosphonato-beta-D-fructofuranose | cytosol | 5.3.1.9 | NZ_CP032707_1_1028487_1030004 | -